fatty acid beta-oxidation II (peroxisome) in Francisella tularensis subsp. tularensis WY96-3418
Subsystem of 418136.12 (emmamglass/Bacterial_Pathogens_GENRE_Database), a genome-scale metabolic model of Francisella tularensis subsp. tularensis WY96-3418. It holds 3 reactions and 1 gene.
The model file names no subsystems; reactions are grouped by the subsystem or pathway that their identifiers have in BiGG, VMH, KEGG or MetaCyc, so a group may be only a fragment of its pathway.
Gene identifiers with a prefix, such as ftw:FTW_0402, appear to be sequence matches in KEGG and can belong to other species.

1. Acyl-Coa Oxidase (rxn35692_c), EC 1.3.3.6
   Myristoyl-CoA + O2 → H2O2 + (2E)-Tetradecenoyl-CoA  (cytosol)
   Genes: ftw:FTW_0402

2. Acyl-Coa Oxidase (rxn35691_c), EC 1.3.3.6
   Palmitoyl-CoA + O2 → H2O2 + (2E)-Hexadecenoyl-CoA  (cytosol)
   Genes: ftw:FTW_0402

3. Acyl-Coa Oxidase (rxn35693_c), EC 1.3.3.6
   Hexanoyl-CoA + O2 → H2O2 + (2E)-Hexenoyl-CoA  (cytosol)
   Genes: ftw:FTW_0402